One subsystem of LIHC (SysBioChalmers/EnzymeConstrained_humanModels), a genome-scale metabolic model of Homo sapiens: 4 reactions and 2 genes.

1. HMR_8613
   2 aquacob(III)alamin + H+ + NADH -> 2 cob(II)alamin + 2 H2O + NAD+  (cytosol)

2. HMR_8615, EC 2.5.1.17
   ATP + cob(II)alamin + H+ <-> cob(I)alamin + triphosphate  (mitochondria)
   Genes: MMAB or ENSG00000151611

3. HMR_8616, EC 2.5.1.17
   ATP + cob(I)alamin + H+ <-> cobamide-coenzyme + triphosphate  (mitochondria)
   Genes: MMAB or ENSG00000151611

4. Cob(I)Alamin Adenosyltransferase, Mitochondrial, EC 2.5.1.17
   ATP + cob(I)alamin + H+ <-> cobamide-coenzyme + triphosphate  (mitochondria)
   Genes: ENSG00000151611
   Evidence: PMID 12438653, 14633777, 6313022

Subsystem: Vitamin B12 metabolism